Pathway: Mismatch repair - Shigella flexneri 2003036
KEGG pathway sfn03430
Organism: Shigella flexneri 2003036 (Prokaryotes > Bacteria > Enterobacteria > Shigella)
Genes are placed on KEGG's reference pathway by orthology. The organism may not use every step.
Class: Genetic Information Processing > Replication and repair

DNA mismatch repair (MMR) is a highly conserved biological pathway that plays a key role in maintaining genomic stability. MMR corrects DNA mismatches generated during DNA replication, thereby preventing mutations from becoming permanent in dividing cells. MMR also suppresses homologous recombination and was recently shown to play a role in DNA damage signaling. Defects in MMR are associated with genome-wide instability, predisposition to certain types of cancer including HNPCC, resistance to certain chemotherapeutic agents, and abnormalities in meiosis and sterility in mammalian systems. The Escherichia coli MMR pathway has been extensively studied and is well characterized. In E. coli, the mismatch-activated MutS-MutL-ATP complex licenses MutH to incise the nearest unmethylated GATC sequence. UvrD and an exonuclease generate a gap. This gap is filled by pol III and DNA ligase. The GATC sites are then methylated by Dam. Several human MMR proteins have been identified based on their homology to E. coli MMR proteins. These include human homologs of MutS and MutL. Although E. coli MutS and MutL proteins are homodimers, human MutS and MutL homologs are heterodimers. The role of hemimethylated dGATC sites as a signal for strand discrimination is not conserved from E. coli to human. Human MMR is presumed to be nick-directed in vivo, and is thought to discriminate daughter and template strands using a strand-specific nick.

Genes:
  SFy_3915: DNA mismatch repair protein MutS [K03555]
  SFy_6206: DNA mismatch repair protein mutL [K03572]
  SFy_4048: DNA mismatch repair protein mutH [K03573]
  SFy_5550: DNA-dependent helicase II [K03657; EC 5.6.2.4]
  SFy_2955: SbcB [K01141; EC 3.1.11.1]
  SFy_3635: exodeoxyribonuclease VII, large subunit [K03601; EC 3.1.11.6]
  SFy_0447: Exodeoxyribonuclease 7 small subunit [K03602; EC 3.1.11.6]
  SFy_2657: exodeoxyribonuclease X [K10857; EC 3.1.11.-]
  SFy_4099: RecJ [K07462; EC 3.1.-.-]
  SFy_5958: single-stranded DNA-binding protein [K03111]
  SFy_0236: DNA polymerase III subunit alpha [K02337; EC 2.7.7.7]
  SFy_5360: DNA polymerase III subunit beta [K02338; EC 2.7.7.7]
  SFy_0524: DnaX [K02343; EC 2.7.7.7]
  SFy_0873: HolA [K02340; EC 2.7.7.7]
  SFy_1589: HolB [K02341; EC 2.7.7.7]
  SFy_0274: DNA polymerase III subunit epsilon [K02342; EC 2.7.7.7]
  SFy_2655: DNA polymerase III subunit theta [K02345; EC 2.7.7.7]
  SFy_6072: HolC [K02339; EC 2.7.7.7]
  SFy_6320: DNA polymerase III subunit psi [K02344; EC 2.7.7.7]
  SFy_3502: DNA ligase [K01972; EC 6.5.1.2]
  SFy_5253: NAD-dependent DNA ligase adenylation domain protein [K01972; EC 6.5.1.2]
  SFy_4838: Dam methyltransferase with SUUR [K06223; EC 2.1.1.72]
